Metabolic pathways - Amycolatopsis sp. CA-230715 (part 7 of 8)
KEGG pathway amyz01100
Organism: Amycolatopsis sp. CA-230715 (Prokaryotes > Bacteria > Actinomycetota > Amycolatopsis)
Projected from a reference pathway through KEGG orthologs, so not all of it need apply to this organism.
Only part of this genome's gene assignments is listed here.

[Further reactions]
  Triacylated phosphatidyl-myo-inositol dimannoside <=> Triacylated phosphatidyl-myo-inositol trimannoside. GDP-D-mannose + Triacylated phosphatidyl-myo-inositol dimannoside <=> GDP + Triacylated phosphatidyl-myo-inositol trimannoside (R11994, EC 2.4.1.-). Catalysed by alpha-1,6-mannosyltransferase: pimC (HUW46_03265).
  Phosphatidyl-myo-inositol monomannoside <=> Phosphatidyl-myo-inositol dimannoside. GDP-D-mannose + Phosphatidyl-myo-inositol monomannoside <=> GDP + Phosphatidyl-myo-inositol dimannoside (R12040, EC 2.4.1.346). Catalysed by phosphatidyl-myo-inositol dimannoside synthase: pimB_1.
  Menaquinone <=> Menaquinol. Menaquinone + H+ + NADH <=> Menaquinol + NAD+ (R02964, EC 1.6.5.2). Catalysed by NAD(P)H dehydrogenase (quinone): kefF (HUW46_06683); NAD(P)H dehydrogenase (quinone): qorB_1 (HUW46_00011), qorB_2 (HUW46_07455).
  4-Hydroxybenzoate <=> 4-Hydroxybenzaldehyde. 4-Hydroxybenzaldehyde + NAD+ + H2O <=> 4-Hydroxybenzoate + NADH + H+ (R01293, EC 1.2.1.28). Catalysed by benzaldehyde dehydrogenase (NAD): xylC.
  4-Hydroxybenzoate <=> 3,4-Dihydroxybenzoate. 4-Hydroxybenzoate + Oxygen + NADPH + H+ <=> 3,4-Dihydroxybenzoate + NADP+ + H2O (R01298, EC 1.14.13.2). Catalysed by p-hydroxybenzoate 3-monooxygenase: praI_1 (HUW46_04703), praI_2 (HUW46_08334), pobA (HUW46_08445).
  2-Polyprenyl-6-methoxy-1,4-benzoquinone <=> 2-Polyprenyl-3-methyl-6-methoxy-1,4-benzoquinone. 2-Polyprenyl-6-methoxy-1,4-benzoquinone + S-Adenosyl-L-methionine <=> 2-Polyprenyl-3-methyl-6-methoxy-1,4-benzoquinone + S-Adenosyl-L-homocysteine (R08774). Catalysed by demethylmenaquinone methyltransferase / 2-methoxy-6-polyprenyl-1,4-benzoquinol methylase: menG_2.
  Links Ubiquinol and Ubiquinone. 2 Ubiquinol + Oxygen + 4 H+ <=> 2 Ubiquinone + 2 H2O + 4 H+ (R11325, EC 7.1.1.7). Catalysed by cytochrome bd ubiquinol oxidase subunit I: cydA_1 (HUW46_01407), HUW46_02635, cydA_2 (HUW46_03684); cytochrome bd ubiquinol oxidase subunit II: cydB_1 (HUW46_01408), cydB_3 (HUW46_03683).
  meso-2,6-Diaminoheptanedioate <=> UDP-N-acetylmuramoyl-L-alanyl-gamma-D-glutamyl-meso-2,6-diaminopimelate. ATP + UDP-N-acetylmuramoyl-L-alanyl-D-glutamate + meso-2,6-Diaminoheptanedioate <=> ADP + Orthophosphate + UDP-N-acetylmuramoyl-L-alanyl-gamma-D-glutamyl-meso-2,6-diaminopimelate (R02788, EC 6.3.2.13). Catalysed by UDP-N-acetylmuramoyl-L-alanyl-D-glutamate--2,6-diaminopimelate ligase: murE (HUW46_00402).
  UDP-N-acetylmuramoyl-L-alanyl-gamma-D-glutamyl-meso-2,6-diaminopimelate <=> UDP-N-acetylmuramoyl-L-alanyl-D-glutamyl-6-carboxy-L-lysyl-D-alanyl-D-alanine. ATP + UDP-N-acetylmuramoyl-L-alanyl-gamma-D-glutamyl-meso-2,6-diaminopimelate + D-Alanyl-D-alanine <=> ADP + Orthophosphate + UDP-N-acetylmuramoyl-L-alanyl-D-glutamyl-6-carboxy-L-lysyl-D-alanyl-D-alanine (R04617, EC 6.3.2.10). Catalysed by UDP-N-acetylmuramoyl-tripeptide--D-alanyl-D-alanine ligase: murF_1 (HUW46_00401).
  UDP-N-acetylmuramoyl-L-alanyl-D-glutamyl-6-carboxy-L-lysyl-D-alanyl-D-alanine <=> Undecaprenyl-diphospho-N-acetylmuramoyl-L-alanyl-D-glutamyl-meso-2,6-diaminopimeloyl-D-alanyl-D-alanine. UDP-N-acetylmuramoyl-L-alanyl-D-glutamyl-6-carboxy-L-lysyl-D-alanyl-D-alanine + di-trans,poly-cis-Undecaprenyl phosphate <=> UMP + Undecaprenyl-diphospho-N-acetylmuramoyl-L-alanyl-D-glutamyl-meso-2,6-diaminopimeloyl-D-alanyl-D-alanine (R05630, EC 2.7.8.13). Catalysed by phospho-N-acetylmuramoyl-pentapeptide-transferase: mraY (HUW46_00400).
  Undecaprenyl-diphospho-N-acetylmuramoyl-L-alanyl-D-glutamyl-meso-2,6-diaminopimeloyl-D-alanyl-D-alanine <=> Undecaprenyl-diphospho-N-acetylmuramoyl-(N-acetylglucosamine)-L-alanyl-D-glutamyl-meso-2,6-diaminopimeloyl-D-alanyl-D-alanine. Undecaprenyl-diphospho-N-acetylmuramoyl-L-alanyl-D-glutamyl-meso-2,6-diaminopimeloyl-D-alanyl-D-alanine + UDP-N-acetyl-alpha-D-glucosamine <=> Undecaprenyl-diphospho-N-acetylmuramoyl-(N-acetylglucosamine)-L-alanyl-D-glutamyl-meso-2,6-diaminopimeloyl-D-alanyl-D-alanine + UDP (R05032, EC 2.4.1.227). Catalysed by UDP-N-acetylglucosamine--N-acetylmuramyl-(pentapeptide) pyrophosphoryl-undecaprenol N-acetylglucosamine transferase: murG_1 (HUW46_00397), murG_2 (HUW46_09297).
  Sucrose <=> D-Glucose + D-Fructose. Sucrose + H2O <=> D-Fructose + D-Glucose (R00801, EC 3.2.1.20). Catalysed by alpha-glucosidase: malL (HUW46_06903).
  UDP-glucose <=> alpha,alpha'-Trehalose 6-phosphate. UDP-glucose + alpha-D-Glucose 6-phosphate <=> UDP + alpha,alpha'-Trehalose 6-phosphate (R02737, EC 2.4.1.15). Catalysed by trehalose 6-phosphate synthase: otsA (HUW46_04948).
  Cellobiose <=> D-Glucose. Cellobiose + H2O <=> 2 D-Glucose (R00306, EC 3.2.1.21). Catalysed by beta-glucosidase: HUW46_02763, bglB, nagZ_3; beta-glucosidase: bglA_2, bglA_3.
  Cellodextrin <=> Cellobiose. Cellodextrin + (n-2) H2O <=> (n-2) D-Glucose + Cellobiose (R02887, EC 3.2.1.21). Catalysed by beta-glucosidase: HUW46_02763, bglB, nagZ_3; beta-glucosidase: bglA_2, bglA_3.
  beta-D-Glucoside <=> D-Glucose. beta-D-Glucoside + H2O <=> D-Glucose + ROH (R03527, EC 3.2.1.21). Catalysed by beta-glucosidase: HUW46_02763, bglB, nagZ_3; beta-glucosidase: bglA_2, bglA_3.
  D-Glucuronolactone <=> D-Glucarate. D-Glucuronolactone + NAD+ + 2 H2O <=> D-Glucarate + NADH + H+ (R02957, EC 1.2.1.3). Catalysed by aldehyde dehydrogenase (NAD+): puuC_1, aldA, betB_3.
  D-Glucarate <=> 5-Dehydro-4-deoxy-D-glucarate. D-Glucarate <=> 5-Dehydro-4-deoxy-D-glucarate + H2O (R02752, EC 4.2.1.40). Catalysed by glucarate dehydratase: gudD (HUW46_07143).
  2,5-Dioxopentanoate <=> 2-Oxoglutarate. 2,5-Dioxopentanoate + NAD+ + H2O <=> 2-Oxoglutarate + NADH + H+ (R11768, EC 1.2.1.-). Catalysed by alpha-ketoglutaric semialdehyde dehydrogenase: aldHT (HUW46_02223).
  D-Glucarate <=> 2-Dehydro-3-deoxy-D-glucarate. D-Glucarate <=> 2-Dehydro-3-deoxy-D-glucarate + H2O (R08056, EC 4.2.1.40). Catalysed by glucarate dehydratase: gudD.
  L-Xylulose <=> L-Xylulose 1-phosphate. ATP + L-Xylulose <=> ADP + L-Xylulose 1-phosphate (R01902, EC 2.7.1.5). Catalysed by rhamnulokinase: rhaB (HUW46_07071).
  O-Succinyl-L-homoserine <=> 2-Oxobutanoate. O-Succinyl-L-homoserine + H2O <=> 2-Oxobutanoate + Succinate + Ammonia (R00999, EC 2.5.1.48). Catalysed by cystathionine gamma-synthase: metB_1, metB_2.
  O-Succinyl-L-homoserine <=> L-Homocysteine. O-Succinyl-L-homoserine + Hydrogen sulfide <=> L-Homocysteine + Succinate (R01288, EC 2.5.1.48). Catalysed by cystathionine gamma-synthase: metB_1, metB_2.
  Indole-3-acetaldehyde <=> Indole-3-acetate. Indole-3-acetaldehyde + NAD+ + H2O <=> Indole-3-acetate + NADH + H+ (R02678, EC 1.2.1.3). Catalysed by aldehyde dehydrogenase (NAD+): puuC_1, aldA, betB_3.
  (Indol-3-yl)acetamide <=> Indole-3-acetate. (Indol-3-yl)acetamide + H2O <=> Indole-3-acetate + Ammonia (R03096, EC 3.5.1.4). Catalysed by amidase: aam_1, amiA2, amiD_1, amiB2, gatA_1, amiE, amdA.
  Phenylacetyl-CoA <=> Phenylacetic acid. Phenylacetyl-CoA + H2O <=> Phenylacetic acid + CoA (R09840, EC 3.1.2.-). Catalysed by acyl-CoA thioesterase: paaI (HUW46_01765).
  L-Formylkynurenine <=> Formylanthranilate. L-Formylkynurenine + H2O <=> Formylanthranilate + L-Alanine (R03936, EC 3.7.1.3). Catalysed by kynureninase: kynU_2.
  Anthranilate <=> L-Kynurenine. L-Kynurenine + H2O <=> Anthranilate + L-Alanine (R00987, EC 3.7.1.3). Catalysed by kynureninase: kynU_2.
  3-Hydroxyanthranilate <=> Cinnavalininate. 2 3-Hydroxyanthranilate + 4 Oxygen <=> Cinnavalininate + 2 Superoxide + 2 Hydrogen peroxide + 2 H+ (R02670, EC 1.11.1.21, 1.11.1.6). Catalysed by catalase: katA (HUW46_04773); catalase-peroxidase: katG, katG2.
  Nicotinate D-ribonucleotide <=> Nicotinate. Nicotinate D-ribonucleotide + Diphosphate + ADP + Orthophosphate <=> Nicotinate + 5-Phospho-alpha-D-ribose 1-diphosphate + ATP + H2O + H+ (R01724, EC 6.3.4.21). Catalysed by nicotinate phosphoribosyltransferase: pncB1 (HUW46_06028).
  Nicotinate D-ribonucleotide <=> Deamino-NAD+. Deamino-NAD+ + H2O <=> AMP + Nicotinate D-ribonucleotide (R03004, EC 3.6.1.22). Catalysed by NAD+ diphosphatase: nudC (HUW46_02531).
  Nicotinate D-ribonucleotide <=> Nicotinate D-ribonucleoside. Nicotinate D-ribonucleotide + H2O <=> Nicotinate D-ribonucleoside + Orthophosphate (R03346, EC 3.1.3.5). Catalysed by 5'-nucleotidase: yhcR; 5'-nucleotidase: hdpA.
  Nicotinate D-ribonucleoside <=> Nicotinate. Nicotinate D-ribonucleoside + Orthophosphate <=> Nicotinate + alpha-D-Ribose 1-phosphate + H+ (R02295, EC 2.4.2.1). Catalysed by purine-nucleoside phosphorylase: punA.
  NAD+ <=> NADP+. ATP + NAD+ <=> ADP + NADP+ (R00104, EC 2.7.1.23). Catalysed by NAD+ kinase: ppnK (HUW46_00520).
  NAD+ <=> NADP+. NADPH + NAD+ + H+ <=> NADP+ + NADH + H+ (R13176, EC 7.1.1.1). Catalysed by proton-translocating NAD(P)+ transhydrogenase subunit alpha: pntAA (HUW46_06523), pntA (HUW46_06524); proton-translocating NAD(P)+ transhydrogenase subunit beta: pntB (HUW46_06525).
  dGDP <=> dGMP. ATP + dGMP <=> ADP + dGDP (R02090, EC 2.7.4.8). Catalysed by guanylate kinase: gmk.
  dCDP <=> dCMP. ATP + dCMP <=> ADP + dCDP (R01665, EC 2.7.4.25). Catalysed by CMP/dCMP kinase: cmk.
  Links Enzyme N6-(lipoyl)lysine + 4-Methyl-2-oxopentanoate and [Dihydrolipoyllysine-residue (2-methylpropanoyl)transferase] S-(3-methylbutanoyl)dihydrolipoyllysine. 4-Methyl-2-oxopentanoate + Enzyme N6-(lipoyl)lysine <=> [Dihydrolipoyllysine-residue (2-methylpropanoyl)transferase] S-(3-methylbutanoyl)dihydrolipoyllysine + CO2 (R01702, EC 1.2.4.4). Catalysed by 2-oxoisovalerate dehydrogenase E1 component subunit alpha: bkdA; 2-oxoisovalerate dehydrogenase E1 component subunit beta: bkdB.
  4-Methyl-2-oxopentanoate <=> 3-Methylbutanoyl-CoA. 4-Methyl-2-oxopentanoate + CoA + 2 Oxidized ferredoxin <=> 3-Methylbutanoyl-CoA + CO2 + 2 Reduced ferredoxin + H+ (R08566, EC 1.2.7.7). Catalysed by 2-oxoisovalerate/pyruvate ferredoxin oxidoreductase gamma subunit: porC.
  L-Alanine <=> Pyruvate. L-Alanine + NAD+ + H2O <=> Pyruvate + Ammonia + NADH + H+ (R00396, EC 1.4.1.1). Catalysed by alanine dehydrogenase: ald_1 (HUW46_05754), ald_2 (HUW46_08766).
  L-Alanine <=> D-Alanine (R00401, EC 5.1.1.1). Catalysed by alanine racemase: alr (HUW46_03016).
  Formate <=> CO2. Formate + NAD+ <=> H+ + CO2 + NADH (R00519, EC 1.17.1.9). Catalysed by formate dehydrogenase major subunit: fdoG (HUW46_01185), fdhA (HUW46_01186); formate dehydrogenase iron-sulfur subunit: fdnH (HUW46_01184).
  Formyl-CoA + Oxalate <=> Oxalyl-CoA + Formate. Formyl-CoA + Oxalate <=> Formate + Oxalyl-CoA (R07290, EC 2.8.3.16). Catalysed by formyl-CoA transferase: frc_4 (HUW46_08869).
  L-Citrulline <=> L-Arginine. L-Arginine + H2O <=> L-Citrulline + Ammonia (R00552, EC 3.5.3.6). Catalysed by arginine deiminase: arcA_1 (HUW46_01337), arcA_2 (HUW46_03697).
  N(omega)-Hydroxyarginine <=> Nitric oxide. 2 N(omega)-Hydroxyarginine + Reduced flavodoxin + 2 Oxygen <=> 2 L-Citrulline + 2 Nitric oxide + Oxidized flavodoxin + 2 H2O (R11713, EC 1.14.14.47). Catalysed by nitric-oxide synthase, bacterial: nos (HUW46_07565).
  4-Guanidinobutanamide <=> 4-Guanidinobutanoate. 4-Guanidinobutanamide + H2O <=> 4-Guanidinobutanoate + Ammonia (R03180, EC 3.5.1.4). Catalysed by amidase: aam_1, amiA2, amiD_1, amiB2, gatA_1, amiE, amdA.
  4-Guanidinobutanoate <=> 4-Aminobutanoate. L-Arginine + 4-Aminobutanoate <=> L-Ornithine + 4-Guanidinobutanoate (R01989, EC 2.1.4.1). Catalysed by glycine amidinotransferase: strB1.
  L-Arginine <=> D-Arginine (R00567, EC 5.1.1.10). Catalysed by amino-acid racemase: ygeA.
  D-Arginine <=> 5-Guanidino-2-oxopentanoate. D-Arginine + H2O + Oxygen <=> 5-Guanidino-2-oxopentanoate + Ammonia + Hydrogen peroxide (R02923, EC 1.4.3.3). Catalysed by D-amino-acid oxidase: aao_1, aao_2.
  L-Arginine <=> N(omega)-Hydroxyarginine. 2 L-Arginine + 2 Reduced flavodoxin + 2 Oxygen <=> 2 N(omega)-Hydroxyarginine + 2 Oxidized flavodoxin + 2 H2O (R11712, EC 1.14.14.47). Catalysed by nitric-oxide synthase, bacterial: nos.
  L-Citrulline <=> L-Arginine. 2 L-Arginine + 3 Reduced flavodoxin + 4 Oxygen <=> 2 L-Citrulline + 2 Nitric oxide + 3 Oxidized flavodoxin + 4 H2O (R11711, EC 1.14.14.47). Catalysed by nitric-oxide synthase, bacterial: nos.
  Indole <=> L-Tryptophan. L-Serine + Indole <=> L-Tryptophan + H2O (R00674, EC 4.2.1.20). Catalysed by tryptophan synthase alpha chain: trpA_1, trpA_2; tryptophan synthase beta chain: trpB_2.
  Pyridoxal phosphate <=> Pyridoxamine phosphate. Pyridoxamine phosphate + H2O + Oxygen <=> Pyridoxal phosphate + Ammonia + Hydrogen peroxide (R00277, EC 1.4.3.5). Catalysed by pyridoxamine 5'-phosphate oxidase: pdxH_1, pdxH_2.
  D-Gluconic acid <=> D-Glucono-1,5-lactone. D-Glucono-1,5-lactone + H2O <=> D-Gluconic acid (R01519, EC 3.1.1.17). Catalysed by gluconolactonase: gnl.
  O-Phospho-L-serine <=> L-Cysteine. O-Phospho-L-serine + Hydrogen sulfide <=> L-Cysteine + Orthophosphate (R07274, EC 2.5.1.47). Catalysed by cysteine synthase: sbnA_2.
  O-Phospho-L-serine <=> S-Sulfo-L-cysteine. O-Phospho-L-serine + Thiosulfate <=> S-Sulfo-L-cysteine + Orthophosphate (R12092, EC 2.8.5.1). Catalysed by S-sulfo-L-cysteine synthase (3-phospho-L-serine-dependent): cysK2_1 (HUW46_00948).
  Tryptamine <=> Indole-3-acetaldehyde. Tryptamine + H2O + Oxygen <=> Indole-3-acetaldehyde + Ammonia + Hydrogen peroxide (R02173, EC 1.4.3.4). Catalysed by monoamine oxidase: aofH_1, aofH_2.
  Androstenedione <=> Androsta-1,4-diene-3,17-dione. Androstenedione + Acceptor <=> Androsta-1,4-diene-3,17-dione + Reduced acceptor (R09884, EC 1.3.99.4). Catalysed by 3-oxosteroid 1-dehydrogenase: kstD (HUW46_00284).
  Androsta-1,4-diene-3,17-dione <=> 9alpha-Hydroxyandrosta-1,4-diene-3,17-dione. Androsta-1,4-diene-3,17-dione + 2 Reduced ferredoxin + 2 H+ + Oxygen <=> 9alpha-Hydroxyandrosta-1,4-diene-3,17-dione + 2 Oxidized ferredoxin + H2O (R09860, EC 1.14.15.30). Catalysed by 3-ketosteroid 9alpha-monooxygenase subunit A: kshA (HUW46_00285); 3-ketosteroid 9alpha-monooxygenase subunit B: kshB_1 (HUW46_00287).
  3-Hydroxy-9,10-secoandrosta-1,3,5(10)-triene-9,17-dione <=> 3,4-Dihydroxy-9,10-secoandrosta-1,3,5(10)-triene-9,17-dione. 3-Hydroxy-9,10-secoandrosta-1,3,5(10)-triene-9,17-dione + Reduced FMN + Oxygen <=> 3,4-Dihydroxy-9,10-secoandrosta-1,3,5(10)-triene-9,17-dione + FMN + H2O (R09819, EC 1.14.14.12). Catalysed by 3-hydroxy-9,10-secoandrosta-1,3,5(10)-triene-9,17-dione monooxygenase reductase component: hsaB_1 (HUW46_00279), nphA2 (HUW46_07498).
  3,4-Dihydroxy-9,10-secoandrosta-1,3,5(10)-triene-9,17-dione <=> 3-Hydroxy-5,9,17-trioxo-4,5:9,10-disecoandrosta-1(10),2-dien-4-oate. 3,4-Dihydroxy-9,10-secoandrosta-1,3,5(10)-triene-9,17-dione + Oxygen <=> 3-Hydroxy-5,9,17-trioxo-4,5:9,10-disecoandrosta-1(10),2-dien-4-oate (R04597, EC 1.13.11.25). Catalysed by 3,4-dihydroxy-9,10-secoandrosta-1,3,5(10)-triene-9,17-dione 4,5-dioxygenase: hsaC (HUW46_00280).
  3-Hydroxy-5,9,17-trioxo-4,5:9,10-disecoandrosta-1(10),2-dien-4-oate <=> 3-[(3aS,4S,7aS)-7a-Methyl-1,5-dioxo-octahydro-1H-inden-4-yl]propanoate. 3-Hydroxy-5,9,17-trioxo-4,5:9,10-disecoandrosta-1(10),2-dien-4-oate + H2O <=> 3-[(3aS,4S,7aS)-7a-Methyl-1,5-dioxo-octahydro-1H-inden-4-yl]propanoate + (2Z,4Z)-2-Hydroxyhexa-2,4-dienoate (R09883, EC 3.7.1.17). Catalysed by 4,5:9,10-diseco-3-hydroxy-5,9,17-trioxoandrosta-1(10),2-diene-4-oate hydrolase: hsaD_1 (HUW46_00281).
  Thymine <=> Thymidine. Thymidine + Orthophosphate <=> Thymine + 2-Deoxy-D-ribose 1-phosphate (R01570, EC 2.4.2.4). Catalysed by thymidine phosphorylase: deoA (HUW46_02844).
  Thymidine <=> dTMP. ATP + Thymidine <=> ADP + dTMP (R01567, EC 2.7.1.21). Catalysed by thymidine kinase: tdk (HUW46_08798).
  Thymidine <=> dTMP. dTMP + H2O <=> Thymidine + Orthophosphate (R01569, EC 3.1.3.5). Catalysed by 5'-nucleotidase: yhcR; 5'-nucleotidase: hdpA.
  7,8-Diaminononanoate <=> 8-Amino-7-(carboxyamino)nonanoate. 7,8-Diaminononanoate + CO2 <=> 8-Amino-7-(carboxyamino)nonanoate (R12933, EC 6.3.3.3). Catalysed by dethiobiotin synthetase: bioD.
  3-Hydroxypimeloyl-CoA <=> 3-Oxopimeloyl-CoA. 3-Hydroxypimeloyl-CoA + NAD+ <=> 3-Oxopimeloyl-CoA + NADH + H+ (R05305, EC 1.1.1.35). Catalysed by 3-hydroxyacyl-CoA dehydrogenase / enoyl-CoA hydratase / 3-hydroxybutyryl-CoA epimerase: fadJ_3.
  3-Oxopimeloyl-CoA <=> Glutaryl-CoA. 3-Oxopimeloyl-CoA + CoA <=> Glutaryl-CoA + Acetyl-CoA (R05586, EC 2.3.1.16). Catalysed by acetyl-CoA acyltransferase: paaJ_1, fadA5_1, fadA5_2, fadA_1, pcaF.
  Biotin <=> Biotinyl-5'-AMP. ATP + Biotin <=> Diphosphate + Biotinyl-5'-AMP (R01074, EC 6.3.4.15). Catalysed by BirA family transcriptional regulator, biotin operon repressor / biotin---[acetyl-CoA-carboxylase] ligase: birA (HUW46_02722).
  Biotinyl-5'-AMP <=> Holo-[carboxylase]. Biotinyl-5'-AMP + Apo-[carboxylase] <=> AMP + Holo-[carboxylase] (R05145, EC 6.3.4.15). Catalysed by BirA family transcriptional regulator, biotin operon repressor / biotin---[acetyl-CoA-carboxylase] ligase: birA.
  (S)-Allantoin <=> (R)(-)-Allantoin (R03925, EC 5.1.99.3). Catalysed by allantoin racemase: hyuE (HUW46_00516).
  Urea <=> HCO3-. Urea + 2 H2O <=> HCO3- + 2 Ammonia (R13420, EC 3.5.1.5). Catalysed by urease subunit alpha: ureC (HUW46_05167); urease subunit beta: ureB1 (HUW46_05166); urease subunit gamma: ureA1 (HUW46_05165).
  HCO3- <=> CO2. HCO3- + H+ <=> CO2 + H2O (R10092, EC 4.2.1.1). Catalysed by carbonic anhydrase: mtcA1_1 (HUW46_00119), HUW46_01545, mtcA1_2 (HUW46_04903), cynT (HUW46_09542).
  ADP-glucose <=> alpha-Maltose 1-phosphate. ADP-glucose + D-Glucose 1-phosphate <=> ADP + alpha-Maltose 1-phosphate (R11530, EC 2.4.1.342). Catalysed by alpha-maltose-1-phosphate synthase: glgM (HUW46_06125).
  alpha-Maltose 1-phosphate <=> Amylose. alpha-Maltose 1-phosphate + Amylose(n) <=> Orthophosphate + Amylose(n+2) (R09994, EC 2.4.99.16). Catalysed by starch synthase (maltosyl-transferring): glgE (HUW46_06121).
  Starch <=> alpha-D-Glucose. Starch + H2O <=> D-Glucose + Starch (R01790, EC 3.2.1.3). Catalysed by glucoamylase: cga.
  Starch <=> Dextrin. Starch <=> Dextrin + Maltose (R02112, EC 3.2.1.1). Catalysed by maltose alpha-D-glucosyltransferase / alpha-amylase: treS (HUW46_06122).
  Maltodextrin <=> Maltose. Maltodextrin + H2O <=> Maltose (R11262, EC 3.2.1.1). Catalysed by maltose alpha-D-glucosyltransferase / alpha-amylase: treS.
  Maltose <=> D-Glucose. Maltose + H2O <=> 2 D-Glucose (R00028, EC 3.2.1.20). Catalysed by alpha-glucosidase: malL.
  Maltose <=> alpha,alpha-Trehalose (R01557, EC 5.4.99.16). Catalysed by maltose alpha-D-glucosyltransferase / alpha-amylase: treS.
  Maltose <=> D-Glucose. Amylose + n D-Glucose <=> n Maltose (R05196, EC 2.4.1.25). Catalysed by 4-alpha-glucanotransferase: malQ.
  Maltose <=> alpha-Maltose 1-phosphate. ATP + Maltose <=> ADP + alpha-Maltose 1-phosphate (R09945, EC 2.7.1.175). Catalysed by maltokinase: mak1 (HUW46_06123).
  S-Adenosyl-L-homocysteine <=> S-Inosyl-L-homocysteine. S-Adenosyl-L-homocysteine + H2O <=> S-Inosyl-L-homocysteine + Ammonia (R00193, EC 3.5.4.28). Catalysed by 5-methylthioadenosine/S-adenosylhomocysteine deaminase: mtaD_1.
  Tetrahydrobiopterin <=> 7,8-Dihydrobiopterin. Tetrahydrobiopterin + NADP+ <=> 7,8-Dihydrobiopterin + NADPH + H+ (R11765, EC 1.5.1.3). Catalysed by dihydrofolate reductase: folA.
  Naringenin <=> Naringenin 7-O-beta-D-glucoside. Naringenin 7-O-beta-D-glucoside + H2O <=> Naringenin + beta-D-Glucose (R13081, EC 3.2.1.21). Catalysed by beta-glucosidase: HUW46_02763, bglB, nagZ_3; beta-glucosidase: bglA_2, bglA_3.
  Tyramine <=> 4-Hydroxyphenylacetaldehyde. Tyramine + H2O + Oxygen <=> 4-Hydroxyphenylacetaldehyde + Ammonia + Hydrogen peroxide (R02382, EC 1.4.3.21, 1.4.3.4). Catalysed by monoamine oxidase: aofH_1, aofH_2; primary-amine oxidase: HUW46_08821.
  1,3-Diaminopropane <=> 3-Aminopropanal. 1,3-Diaminopropane + Oxygen + H2O <=> 3-Aminopropanal + Ammonia + Hydrogen peroxide (R03139, EC 1.4.3.21). Catalysed by primary-amine oxidase: HUW46_08821.
  Ectoine <=> 5-Hydroxyectoine. Ectoine + 2-Oxoglutarate + Oxygen <=> 5-Hydroxyectoine + Succinate + CO2 (R08050, EC 1.14.11.55). Catalysed by ectoine hydroxylase: ectD (HUW46_05000).
  (S)-4-Hydroxymandelonitrile <=> Dhurrin. Dhurrin + H2O <=> (S)-4-Hydroxymandelonitrile + beta-D-Glucose (R10035, EC 3.2.1.21). Catalysed by beta-glucosidase: HUW46_02763, bglB, nagZ_3; beta-glucosidase: bglA_2, bglA_3.
  Sphinganine <=> Dihydroceramide. Dihydroceramide + H2O <=> Fatty acid + Sphinganine (R06518, EC 3.5.1.23). Catalysed by neutral ceramidase: HUW46_09005.
  Phytosphingosine <=> Phytoceramide. Phytoceramide + H2O <=> Fatty acid + Phytosphingosine (R06528, EC 3.5.1.23). Catalysed by neutral ceramidase: HUW46_09005.
  Reduced FMN <=> Dimethylbenzimidazole. Reduced FMN + Oxygen <=> Dimethylbenzimidazole + D-Erythrose 4-phosphate + H2O (R09083, EC 1.13.11.79). Catalysed by 5,6-dimethylbenzimidazole synthase: bluB_1 (HUW46_00069).
  Reduced FMN <=> Prenylated FMNH2. Dimethylallyl phosphate + Reduced FMN <=> Prenylated FMNH2 + Orthophosphate (R11225, EC 2.5.1.129). Catalysed by flavin prenyltransferase: ecdB.
  S-(Hydroxymethyl)glutathione <=> S-Formylglutathione. S-(Hydroxymethyl)glutathione + NAD+ <=> S-Formylglutathione + NADH + H+ (R06983, EC 1.1.1.284). Catalysed by S-(hydroxymethyl)glutathione dehydrogenase / alcohol dehydrogenase: adhD.
  D-Galacturonate <=> D-Galactaro-1,5-lactone. D-Galacturonate + NAD+ <=> D-Galactaro-1,5-lactone + NADH + H+ (R10841, EC 1.1.1.203). Catalysed by uronate dehydrogenase: udh (HUW46_07139).
  dTDP-3-amino-2,3,6-trideoxy-C-methyl-D-erythro-hexopyranos-4-ulose <=> dTDP-L-4-oxovancosamine (R06628, EC 5.1.3.-). Catalysed by 5-epimerase: rmlC.
  Ureidoacrylate <=> Aminoacrylate. Ureidoacrylate + H2O <=> Aminoacrylate + Carbamate (R09980, EC 3.5.1.110). Catalysed by ureidoacrylate peracid hydrolase: rutB_2.
  Sarcosine <=> Betaine. 2 S-Adenosyl-L-methionine + Sarcosine <=> 2 S-Adenosyl-L-homocysteine + Betaine (R10061, EC 2.1.1.157). Catalysed by glycine/sarcosine/dimethylglycine N-methyltransferase: HUW46_08206.
  Dopamine <=> 3,4-Dihydroxyphenylacetaldehyde. Dopamine + H2O + Oxygen <=> 3,4-Dihydroxyphenylacetaldehyde + Ammonia + Hydrogen peroxide (R04300, EC 1.4.3.21, 1.4.3.4). Catalysed by monoamine oxidase: aofH_1, aofH_2; primary-amine oxidase: HUW46_08821.
  Dopamine <=> 3-Methoxytyramine. S-Adenosyl-L-methionine + Dopamine <=> S-Adenosyl-L-homocysteine + 3-Methoxytyramine (R04301, EC 2.1.1.6). Catalysed by catechol O-methyltransferase: pcm_1 (HUW46_01486).
  3-Methoxytyramine <=> 3-Methoxy-4-hydroxyphenylacetaldehyde. 3-Methoxytyramine + H2O + Oxygen <=> 3-Methoxy-4-hydroxyphenylacetaldehyde + Hydrogen peroxide + Ammonia (R04890, EC 1.4.3.4). Catalysed by monoamine oxidase: aofH_1, aofH_2.
  Homovanillate <=> 3,4-Dihydroxyphenylacetate. S-Adenosyl-L-methionine + 3,4-Dihydroxyphenylacetate <=> S-Adenosyl-L-homocysteine + Homovanillate (R03304, EC 2.1.1.6). Catalysed by catechol O-methyltransferase: pcm_1.
  5-Oxoproline <=> L-Glutamate. ATP + 5-Oxoproline + 2 H2O <=> ADP + Orthophosphate + L-Glutamate (R00251, EC 3.5.2.9). Catalysed by 5-oxoprolinase (ATP-hydrolysing) subunit A: HUW46_06327.
  Propanoate <=> Propanoyl-CoA. ATP + Propanoate + CoA <=> AMP + Diphosphate + Propanoyl-CoA (R00925, EC 6.2.1.1, 6.2.1.17). Catalysed by acetyl-CoA synthetase: acsA_1, acsA_3, acsA_5; propionyl-CoA synthetase: acsA_4 (HUW46_05361).
  Propanoate <=> Propanoyl phosphate. ATP + Propanoate <=> ADP + Propanoyl phosphate (R01353, EC 2.7.2.1). Catalysed by acetate kinase: ackA.
  D-Tagatose 6-phosphate <=> D-Tagatose 1,6-bisphosphate. D-Tagatose 6-phosphate + ATP <=> D-Tagatose 1,6-bisphosphate + ADP (R03236, EC 2.7.1.11). Catalysed by ATP-dependent phosphofructokinase / diphosphate-dependent phosphofructokinase: pfp.
  myo-Inositol 4-phosphate <=> myo-Inositol. myo-Inositol 4-phosphate + H2O <=> myo-Inositol + Orthophosphate (R01186, EC 3.1.3.25). Catalysed by myo-inositol-1(or 4)-monophosphatase: suhB_1, suhB_2, suhB_3.
  Glycerone <=> Glycerone phosphate. Phosphoenolpyruvate + Glycerone <=> Pyruvate + Glycerone phosphate (R01012, EC 2.7.1.121). Catalysed by phosphoenolpyruvate---glycerone phosphotransferase subunit DhaK: dhaK (HUW46_06003); phosphoenolpyruvate---glycerone phosphotransferase subunit DhaL: dhaL (HUW46_06004); phosphoenolpyruvate---glycerone phosphotransferase subunit DhaM: dhaM (HUW46_06005).
  Agmatine <=> N-Carbamoylputrescine. Agmatine + H2O <=> N-Carbamoylputrescine + Ammonia (R01416, EC 3.5.3.12). Catalysed by agmatine deiminase: aguA (HUW46_05150).
  4-Aminobutyraldehyde <=> 4-Aminobutanoate. 4-Aminobutyraldehyde + NADP+ + H2O <=> 4-Aminobutanoate + NADPH + H+ (R01986, EC 1.2.1.3). Catalysed by aldehyde dehydrogenase (NAD+): puuC_1, aldA, betB_3.
  4-Aminobutyraldehyde <=> 4-Aminobutanoate. 4-Aminobutyraldehyde + NAD+ + H2O <=> 4-Aminobutanoate + NADH + H+ (R02549, EC 1.2.1.3). Catalysed by aldehyde dehydrogenase (NAD+): puuC_1, aldA, betB_3.
  N-Methylputrescine <=> 1-Methylpyrrolinium. N-Methylputrescine + Oxygen + H+ <=> 1-Methylpyrrolinium + Hydrogen peroxide + Ammonia (R04027, EC 1.4.3.21). Catalysed by primary-amine oxidase: HUW46_08821.
  L-Noradrenaline <=> 3,4-Dihydroxymandelaldehyde. L-Noradrenaline + H2O + Oxygen <=> 3,4-Dihydroxymandelaldehyde + Ammonia + Hydrogen peroxide (R02532, EC 1.4.3.4). Catalysed by monoamine oxidase: aofH_1, aofH_2.
  3,4-Dihydroxymandelaldehyde <=> L-Adrenaline. L-Adrenaline + H2O + Oxygen <=> 3,4-Dihydroxymandelaldehyde + Methylamine + Hydrogen peroxide (R02919, EC 1.4.3.4). Catalysed by monoamine oxidase: aofH_1, aofH_2.
  L-Adrenaline <=> L-Metanephrine. S-Adenosyl-L-methionine + L-Adrenaline <=> S-Adenosyl-L-homocysteine + L-Metanephrine (R02920, EC 2.1.1.6). Catalysed by catechol O-methyltransferase: pcm_1.
  L-Metanephrine <=> 3-Methoxy-4-hydroxyphenylglycolaldehyde. L-Metanephrine + H2O + Oxygen <=> 3-Methoxy-4-hydroxyphenylglycolaldehyde + Hydrogen peroxide + Methylamine (R04894, EC 1.4.3.4). Catalysed by monoamine oxidase: aofH_1, aofH_2.
  3,4-Dihydroxymandelaldehyde <=> 3,4-Dihydroxyphenylethyleneglycol. 3,4-Dihydroxyphenylethyleneglycol + NAD+ <=> 3,4-Dihydroxymandelaldehyde + NADH + H+ (R04880, EC 1.1.1.1). Catalysed by S-(hydroxymethyl)glutathione dehydrogenase / alcohol dehydrogenase: adhD; alcohol dehydrogenase, propanol-preferring: adhA_1.
  3,4-Dihydroxyphenylethyleneglycol <=> 3-Methoxy-4-hydroxyphenylethyleneglycol. S-Adenosyl-L-methionine + 3,4-Dihydroxyphenylethyleneglycol <=> S-Adenosyl-L-homocysteine + 3-Methoxy-4-hydroxyphenylethyleneglycol (R04881, EC 2.1.1.6). Catalysed by catechol O-methyltransferase: pcm_1.
  3,4-Dihydroxymandelate <=> 3-Methoxy-4-hydroxymandelate. S-Adenosyl-L-methionine + 3,4-Dihydroxymandelate <=> S-Adenosyl-L-homocysteine + 3-Methoxy-4-hydroxymandelate (R04887, EC 2.1.1.6). Catalysed by catechol O-methyltransferase: pcm_1.
  L-Noradrenaline <=> L-Normetanephrine. S-Adenosyl-L-methionine + L-Noradrenaline <=> S-Adenosyl-L-homocysteine + L-Normetanephrine (R02534, EC 2.1.1.6). Catalysed by catechol O-methyltransferase: pcm_1.
  L-Normetanephrine <=> 3-Methoxy-4-hydroxyphenylglycolaldehyde. L-Normetanephrine + H2O + Oxygen <=> 3-Methoxy-4-hydroxyphenylglycolaldehyde + Ammonia + Hydrogen peroxide (R04893, EC 1.4.3.4). Catalysed by monoamine oxidase: aofH_1, aofH_2.
  Creatinine <=> N-Methylhydantoin. Creatinine + H2O <=> N-Methylhydantoin + Ammonia (R02922, EC 3.5.4.21). Catalysed by cytosine/creatinine deaminase: tadA_2.
  N-Methylhydantoin <=> N-Carbamoylsarcosine. ATP + N-Methylhydantoin + 2 H2O <=> ADP + Orthophosphate + N-Carbamoylsarcosine (R03187, EC 3.5.2.14). Catalysed by N-methylhydantoinase A: apc3_1 (HUW46_05821), apc3_2 (HUW46_07154).
  L-Glutamate 5-semialdehyde <=> L-Glutamate. L-Glutamate 5-semialdehyde + NAD+ + H2O <=> L-Glutamate + NADH + H+ (R00245, EC 1.2.1.88). Catalysed by 1-pyrroline-5-carboxylate dehydrogenase: rocA, rocA1.
  3'-Phosphoadenylyl sulfate <=> Adenylyl sulfate. 3'-Phosphoadenylyl sulfate + H2O <=> Adenylyl sulfate + Orthophosphate (R00508, EC 3.1.3.7). Catalysed by 3'(2'), 5'-bisphosphate nucleotidase: cysQ (HUW46_08788).
  Parapyruvate <=> Pyruvate. Parapyruvate <=> 2 Pyruvate (R00008, EC 4.1.3.17). Catalysed by 4-hydroxy-4-methyl-2-oxoglutarate aldolase: proA_2 (HUW46_06466).
  Lactose <=> alpha-D-Glucose + D-Galactose. Lactose + H2O <=> alpha-D-Glucose + D-Galactose (R01678, EC 3.2.1.23). Catalysed by beta-galactosidase: lacZ_2 (HUW46_06594).
  Raffinose <=> Sucrose. Raffinose + H2O <=> D-Galactose + Sucrose (R01103, EC 3.2.1.22). Catalysed by alpha-galactosidase: agaA_1 (HUW46_02851), HUW46_05826, agaA_3 (HUW46_06259).
  Melibiose <=> D-Glucose. Melibiose + H2O <=> D-Galactose + D-Glucose (R01101, EC 3.2.1.22). Catalysed by alpha-galactosidase: agaA_1, HUW46_05826, agaA_3.
  D-Gal alpha 1->6D-Gal alpha 1->6D-Glucose <=> D-Galactose. D-Gal alpha 1->6D-Gal alpha 1->6D-Glucose + H2O <=> D-Galactose + Melibiose (R05549, EC 3.2.1.22). Catalysed by alpha-galactosidase: agaA_1, HUW46_05826, agaA_3.
  Raffinose <=> Stachyose. Stachyose + H2O <=> Raffinose + D-Galactose (R03634, EC 3.2.1.22). Catalysed by alpha-galactosidase: agaA_1, HUW46_05826, agaA_3.
  sn-Glycerol 3-phosphate <=> Glycerone phosphate. sn-Glycerol 3-phosphate + NAD+ <=> Glycerone phosphate + NADH + H+ (R00842, EC 1.1.1.94). Catalysed by glycerol-3-phosphate dehydrogenase (NAD(P)+): gpsA (HUW46_06638).
  sn-Glycerol 3-phosphate <=> Glycerone phosphate. sn-Glycerol 3-phosphate + NADP+ <=> Glycerone phosphate + NADPH + H+ (R00844, EC 1.1.1.94). Catalysed by glycerol-3-phosphate dehydrogenase (NAD(P)+): gpsA.
  sn-Glycerol 3-phosphate <=> Glycerol. ATP + Glycerol <=> ADP + sn-Glycerol 3-phosphate (R00847, EC 2.7.1.30). Catalysed by glycerol kinase: glpK (HUW46_02781).
  sn-Glycerol 3-phosphate <=> Glycerone phosphate. sn-Glycerol 3-phosphate + FAD <=> Glycerone phosphate + FADH2 (R00848, EC 1.1.5.3). Catalysed by glycerol-3-phosphate dehydrogenase: glpD2 (HUW46_02779), glpD1 (HUW46_05207).
  Acylglycerone phosphate <=> O-Alkylglycerone phosphate. Acylglycerone phosphate + Long-chain alcohol <=> O-Alkylglycerone phosphate + Long-chain acid anion (R04311, EC 2.5.1.26). Catalysed by alkyldihydroxyacetonephosphate synthase: HUW46_05209.
  1,2-Diacyl-sn-glycerol <=> Phosphatidate. ATP + 1,2-Diacyl-sn-glycerol <=> ADP + Phosphatidate (R02240, EC 2.7.1.107). Catalysed by diacylglycerol kinase (ATP): dagK (HUW46_08889).
  N-Acetyl-D-glucosamine 6-phosphate <=> D-Glucosamine 6-phosphate. N-Acetyl-D-glucosamine 6-phosphate + H2O <=> D-Glucosamine 6-phosphate + Acetate (R02059, EC 3.5.1.25). Catalysed by N-acetylglucosamine-6-phosphate deacetylase: agaA_2 (HUW46_04209).
  N-Acetyl-D-glucosamine 6-phosphate <=> N-Acetylmuramic acid 6-phosphate. (R)-Lactate + N-Acetyl-D-glucosamine 6-phosphate <=> N-Acetylmuramic acid 6-phosphate + H2O (R08555, EC 4.2.1.126). Catalysed by N-acetylmuramic acid 6-phosphate etherase: murQ (HUW46_04826).
  cis-4-Hydroxy-D-proline <=> 1-Pyrroline-4-hydroxy-2-carboxylate. cis-4-Hydroxy-D-proline + Oxygen <=> 1-Pyrroline-4-hydroxy-2-carboxylate + Hydrogen peroxide (R04221, EC 1.4.3.3). Catalysed by D-amino-acid oxidase: aao_1, aao_2.
  1-Aminocyclopropane-1-carboxylate <=> 2-Oxobutanoate. 1-Aminocyclopropane-1-carboxylate + H2O <=> 2-Oxobutanoate + Ammonia (R00997, EC 3.5.99.7). Catalysed by 1-aminocyclopropane-1-carboxylate deaminase: acdS (HUW46_00552).
  Lactosylceramide <=> Globotriaosylceramide. H2O + Globotriaosylceramide <=> D-Galactose + Lactosylceramide (R05961, EC 3.2.1.22). Catalysed by alpha-galactosidase: agaA_1, HUW46_05826, agaA_3.
  CDP-diacylglycerol <=> Phosphatidylglycerophosphate. CDP-diacylglycerol + sn-Glycerol 3-phosphate <=> CMP + Phosphatidylglycerophosphate (R01801, EC 2.7.8.5). Catalysed by CDP-diacylglycerol---glycerol-3-phosphate 3-phosphatidyltransferase: pgsA2 (HUW46_00428).
  CDP-diacylglycerol + Phosphatidylglycerol <=> Cardiolipin. Phosphatidylglycerol + CDP-diacylglycerol <=> Cardiolipin + CMP (R02030, EC 2.7.8.41). Catalysed by cardiolipin synthase (CMP-forming): pgsA1_2 (HUW46_08983).
  D-Glucose 6-phosphate <=> D-Glucose. ATP + D-Glucose <=> ADP + D-Glucose 6-phosphate (R00299, EC 2.7.1.2). Catalysed by glucokinase: glkA_1, glkA_2, mak.
  D-Glucose 6-phosphate <=> D-Fructose 6-phosphate (R00771, EC 5.3.1.9). Catalysed by glucose-6-phosphate isomerase: pgi; glucose/mannose-6-phosphate isomerase: HUW46_07958.
